2702.173 (emmamglass/bacterialvaginosis_interactions), a genome-scale metabolic model of Gardnerella vaginalis: subsystems with one or two reactions
The model file names no subsystems; reactions are grouped by the subsystem or pathway that their identifiers have in BiGG, VMH, KEGG or MetaCyc, so a group may be only a fragment of its pathway.
The model names genes by KEGG entries, such as gva:HMPREF0424_1052. These are probably homologs, not this organism's own genes.

D-Alanine metabolism
- L-Alanine <=> D-Alanine in the cytosol. ALAR (EC 5.1.1.1), encoded by gva:HMPREF0424_1052 or rrs:RoseRS_2559 or coa:DR71_1499.
- ATP + 2 D-Alanine => Ala-Ala + ADP + Phosphate + H+ in the cytosol. ALAALAr (EC 6.3.2.4), encoded by gva:HMPREF0424_1233.

Cyanoamino acid metabolism
- H2O + (R)-Prunasin <=> Mandelonitrile + ALPHA-D-GLUCOSE in the cytosol. (R)-Prunasin beta-D-glucohydrolase (EC 3.2.1.118), encoded by now:GBF35_11770 or noa:BKM31_32915.
- (R)-Prunasin + ALPHA-D-GLUCOSE <=> (R)-Amygdalin + H2O in the cytosol. amygdalin beta-glucosidase (EC 3.2.1.117), encoded by now:GBF35_11770 or noa:BKM31_32915.

Phenylpropanoid biosynthesis
- beta-D-Glucosyl-2-coumarinate + H2O <=> beta-D-Glucose + 2-Coumarinate in the cytosol. Beta-D-Glucosyl-2-Coumarinate Glucohydrolase (EC 3.2.1.21), encoded by now:GBF35_11770 or noa:BKM31_32915.

Pentose and glucuronate interconversions
- UTP + Glucose-1-phosphate <=> UDP-glucose + PPi in the cytosol. GALU (EC 2.7.7.9), encoded by gva:HMPREF0424_0790.

Ascorbate and aldarate metabolism
- L-Ascorbate + Protein N-pros-phosphohistidine <=> L-Ascorbate 6-phosphate + Protein histidine in the cytosol. rxn07486 (EC 2.7.1.69), encoded by gva:HMPREF0424_1266 or gva:HMPREF0424_1267 or gva:HMPREF0424_1264 or gva:HMPREF0424_0633.

Biotin metabolism
- BIOT + ATP => Biotinyl-5-AMP + PPi in the cytosol. Biotin:CoA ligase (AMP-forming) (EC 6.2.1.11, 6.3.4.10, 6.3.4.11), encoded by wci:WS105_0555 or gva:HMPREF0424_1201.
- Apo-[carboxylase] + Biotinyl-5-AMP <=> Holo-[carboxylase] + AMP + 2 H+ in the cytosol. Biotinyl-5'-AMP:apo-[carboxylase] ligase (AMP-forming) (EC 6.3.4.10, 6.3.4.11, 6.3.4.15), encoded by wci:WS105_0555 or gva:HMPREF0424_1201.

Limonene and pinene degradation
- (4S,7R)-4-Isopropenyl-7-methyl-2-oxo-oxepanone + H2O => (3S)-6-Hydroxy-3-isopropenyl-heptanoate + H+ in the cytosol. 4-isopropenyl-7-methyloxepan-2-one lactonohydrolase (EC 3.1.1.83), encoded by lmoi:VV02_08280.

Caprolactam degradation
- 2-Oxepanone + H2O => 6-Hydroxyhexanoate + H+ in the cytosol. epsilon-Caprolactone lactonohydrolase (EC 3.1.1.-, 3.1.1.17), encoded by lmoi:VV02_08280.

Glyoxylate and dicarboxylate metabolism
- 2-Phosphoglycolate + H2O => Glycolate + Phosphate in the cytosol. Phosphoglycolate Phosphatase, Glyoxysomal (EC 3.1.3.18), encoded by cgy:CGLY_10085 or gva:HMPREF0424_0795.
- H2O + 10-Formyltetrahydrofolate <=> Formate + H+ + Tetrahydrofolate in the cytosol. Formyltetrahydrofolate Hydrolase (EC 3.5.1.10), encoded by sali:L593_08190.

Steroid hormone biosynthesis
- Estrone 3-sulfate + H2O => Estrone + Sulfate + H+ in the cytosol. Estrone 3-sulfate sulfohydrolase (EC 3.1.6.1, 3.1.6.2), encoded by vir:X953_15095.

molybdenum cofactor biosynthesis
- Molybdopterin + ATP <=> 5'-O-{[({[(5aR,8R,9aR)-2-amino-4-oxo-6-sulfanyl-7-sulfido-3,5,5a,8,9a,10-hexahydro-4H-pyrano[3,2-g]pteridin-8-yl]methoxy}phosphinato)oxy]phosphinato}adenosine + PPi in the cytosol. ATP:molybdopterin adenylyltransferase (EC 2.7.7.75), encoded by bbay:A4V04_07180.
- Molybdate + 5'-O-{[({[(5aR,8R,9aR)-2-amino-4-oxo-6-sulfanyl-7-sulfido-3,5,5a,8,9a,10-hexahydro-4H-pyrano[3,2-g]pteridin-8-yl]methoxy}phosphinato)oxy]phosphinato}adenosine + H+ <=> Mo-molybdopterin + H2O + AMP in the cytosol. Adenylyl-Molybdopterin:Molybdate Molybdate Transferase (Amp-Forming) (EC 2.10.1.1), encoded by aai:AARI_04680 or iva:Isova_2221.

Ubiquinone and other terpenoid-quinone biosynthesis
- 2-Oxoglutarate + L-Tyrosine <=> L-Glutamate + p-hydroxyphenylpyruvate in the cytosol. Tyrosine Transaminase (EC 2.6.1.1, 2.6.1.5, 2.6.1.57), encoded by gva:HMPREF0424_0235 or gva:HMPREF0424_1220.
- 1-4-Dihydroxy-2-naphthoate + Phytyl diphosphate => Demethylphylloquinone + CO2 + PPi + 2 H+ in the cytosol. rxn04673 (EC 2.5.1.-), encoded by gva:HMPREF0424_0615.

Histidine metabolism
- imidazole acetol-phosphate + L-Glutamate <=> L-histidinol-phosphate + 2-Oxoglutarate in the cytosol. 5-Amino-2-oxopentanoate:2-oxoglutarate aminotransferase (EC 2.6.1.9), encoded by gva:HMPREF0424_0235.

Aminoacyl-tRNA biosynthesis
- Glu-tRNA(Gln) + H2O + ATP + L-Glutamine <=> Gln-tRNA(Gln) + ADP + Phosphate + L-Glutamate + H+ in the cytosol. Glu-Trna(Gln):L-Glutamine Amido-Ligase(Adp-Forming) (EC 6.3.5.7), encoded by gvg:HMPREF0421_20065 or gvg:HMPREF0421_20063 or nac:AQV86_03005 or gva:HMPREF0424_0105.
- Asn-tRNA(Asn) + ADP + Phosphate + L-Glutamate + 2 H+ <=> Asp-tRNA(Asn) + H2O + ATP + L-Glutamine in the cytosol. Asp-tRNA(Asn):L-glutamine amido-ligase (ADP-forming) (EC 6.3.5.6), encoded by gvg:HMPREF0421_20065 or gvg:HMPREF0421_20063 or nac:AQV86_03005 or gva:HMPREF0424_0105.

cyanate degradation
- H+ + H2CO3 <=> H2O + CO2 in the cytosol. Carbonic acid hydro-lyase (EC 4.2.1.1), encoded by gva:HMPREF0424_0017.

Nitrogen metabolism
- N2 + 8 Reducedferredoxin + 16 H2O + 16 ATP <=> 8 Oxidizedferredoxin + H2 + 16 ADP + 16 Phosphate + 2 NH3 + 6 H+ in the cytosol. reduced ferredoxin:dinitrogen oxidoreductase (ATP-hydrolysing) (EC 1.18.6.1), encoded by mdv:C5Q96_04625.
- Carbamate + ATP <=> ADP + Carbamoylphosphate in the cytosol. ATP:carbamate phosphotransferase (EC 2.7.2.2), encoded by gva:HMPREF0424_0917 or gva:HMPREF0424_0918 or haxi:HAALTHF_04080n.

Butirosin and neomycin biosynthesis
- NADPH + FMN + H+ <=> FMNH2 + NADP in the cytosol. FMN reductase (EC 1.5.1.-, 1.5.1.29, 1.5.1.38), encoded by gvg:HMPREF0421_20229.

enterobacterial common antigen biosynthesis
- UDP-N-acetylglucosamine + Undecaprenylphosphate <=> Undecaprenyl diphospho N-acetyl-glucosamine + UMP in the cytosol. Udp-N-Acetyl-D-Glucosamine:Undecaprenyl-Phosphate N-Acetyl-D-Glucosamine Phosphotransferase (EC 2.7.8.33), encoded by gva:HMPREF0424_1083.

Styrene degradation
- Acrylamide + H2O => Acrylate + NH3 in the cytosol. Acrylamidase (EC 3.5.1.4), encoded by lagg:B0E33_10030.

Tryptophan metabolism
- Indole-3-acetamide + H2O => Indoleacetate + NH3 in the cytosol. Indole Acetamide Hydrolase (EC 3.5.1.4), encoded by lagg:B0E33_10030.

glycerol degradation V
- Glycerone + Phosphoenolpyruvate => Pyruvate + Glycerone-phosphate in the cytosol. Phosphoenolpyruvate:glycerone phosphotransferase (EC 2.7.1.121), encoded by cug:C1N91_08300.

Naphthalene degradation
- (2-Naphthyl)methanol + NAD <=> 2-Naphthaldehyde + NADH + H+ in the cytosol. Alcohol:Nad+ Oxidoreductase (EC 1.1.1.1), encoded by gva:HMPREF0424_0254.
- 1-Naphthalenemethanol + NAD <=> 1-Naphthaldehyde + NADH + H+ in the cytosol. 1-Hydroxymethylnaphthalene:Nad+ Oxidoreductase (EC 1.1.1.1), encoded by gva:HMPREF0424_0254.

Fatty Acid Degradation
- 1-Alcohol + NAD <=> RCHO + NADH + H+ in the cytosol. primary_alcohol:NAD+ oxidoreductase (EC 1.1.1.1, 1.1.1.71), encoded by gva:HMPREF0424_0254.
- 2 Acetyl-CoA <=> Acetoacetyl-CoA + CoA in the cytosol. Acetyl-Coa C-Acyltransferase, Putative / 3-Ketoacyl-Coa Thiolase, Putative (EC 2.3.1.9), encoded by gva:HMPREF0424_0362.

Butanoate metabolism
- Butanal + NAD + CoA <=> Butyryl-CoA + NADH + H+ in the cytosol. butanal dehydrogenase (EC 1.2.1.10, 1.2.1.57, 1.2.1.87), encoded by gva:HMPREF0424_0254.
- 4-Oxobutanoate + NADH + H+ <=> 4-Hydroxybutanoate + NAD in the cytosol. 4-Hydroxybutanoate:NAD+ oxidoreductase (EC 1.1.1.61, 1.2.1.16), encoded by gva:HMPREF0424_0561.

Fatty acid elongation
- Acetyl-CoA + Butyryl-CoA <=> 3-Oxohexanoyl-CoA + CoA in the cytosol. Acetyl-Coa C-Acyltransferase, Putative / 3-Ketoacyl-Coa Thiolase, Putative (EC 2.3.1.16, 2.3.1.9), encoded by gva:HMPREF0424_0362.

Biosynthesis of unsaturated fatty acids
- 3-Oxostearoyl-CoA + NADPH + H+ <=> 3-Hydroxystearoyl-CoA + NADP in the cytosol. rxn07573 (EC 1.1.1.-), encoded by dwd:DSCW_59070.

superpathway of seleno-compound metabolism
- O-Acetyl-L-serine + Selenide <=> Selenocysteine + Acetate in the cytosol. O3-Acetyl-L-serine acetate-lyase (adding hydrogen sulfide) (EC 2.5.1.47), encoded by gva:HMPREF0424_0549 or pfla:Pflav_073950.

N-Glycan biosynthesis
- GDP-mannose + Dolichyl phosphate + H+ <=> Dolichyl phosphate D-mannose + GDP in the cytosol. GDPmannose:dolichyl-phosphate O-beta-D-mannosyltransferase (EC 2.4.1.83), encoded by nph:NP_4658A or nsr:NS506_07821.

Glycosphingolipid biosynthesis - ganglio series
- GM2 + H2O <=> N-Acetyl-beta-D-galactosamine + GM3 in the cytosol. N-Acetyl-D-galactosaminyl-(N-acetylneuraminyl)-D-galactosyl-D- glucosylceramide N-acetylhexosaminohydrolase (EC 3.2.1.52), encoded by vig:BKP57_05100.

ribose phosphorylation
- Ribose <=> beta-D-Ribofuranose in the cytosol. D-Ribose Pyranase (EC 5.-.-.-, 5.4.99.-, 5.4.99.62), encoded by gva:HMPREF0424_1335.

Inositol phosphate metabolism
- Inositol 1-phosphate + H2O => L-Inositol + Phosphate in the cytosol. 1D-myo-Inositol 1-phosphate phosphohydrolase (EC 3.1.3.25), encoded by gva:HMPREF0424_0896.
- Inositol 4-phosphate + H2O => Phosphate + L-Inositol in the cytosol. 1D-myo-Inositol 4-phosphate phosphohydrolase (EC 3.1.3.25), encoded by gva:HMPREF0424_0896.

lactose degradation II
- 3-Ketolactose + H2O <=> 3-Keto-beta-D-galactose + beta-D-Glucose in the cytosol. 3-Ketolactose Hydrolase (EC 3.2.1.23), encoded by bbf:BBB_0459.

Chlorocyclohexane and chlorobenzene degradation
- Chloroacetic acid + H2O <=> Cl- + H+ + Glycolate in the cytosol. Chloroacetic acid halidohydrolase (EC 3.8.1.2, 3.8.1.3), encoded by gva:HMPREF0424_0848.

Synthesis and degradation of ketone bodies
- H2O + Acetyl-CoA + Acetoacetyl-CoA => HMG-CoA + CoA + H+ in the cytosol. Hydroxymethylglutaryl Coa Synthase, Mitochondrial (EC 2.3.3.10, 4.1.3.5), encoded by gva:HMPREF0424_0359.

Sulfur metabolism
- Alkanesulfonate + O2 + FMNH2 <=> H2O + FMN + Sulfite + RCHO in the cytosol. alkanesulfonate, reduced-FMN:oxygen oxidoreductase (EC 1.14.14.5), encoded by pam:PANA_1376.

Biosynthesis of ansamycins
- Aminofructose 6-phosphate + ribose-5-phosphate <=> Iminoerythrose 4-phosphate + Sedoheptulose7-phosphate in the cytosol. 1-deoxy-1-imino-D-erythrose 4-phosphate synthase (EC 2.2.1.1), encoded by gva:HMPREF0424_0902.

hypotaurine degradation
- Hypotaurine + Pyruvate <=> 2-sulfinoacetaldehyde + L-Alanine in the cytosol. rxn42436_c (EC 2.6.1.77), no gene assigned.
- H2O + 2-sulfinoacetaldehyde <=> Acetaldehyde + Sulfite in the cytosol. rxn44232_c, no gene assigned.

fructoselysine and psicoselysine degradation
- fructoselysine + ATP <=> Fructoselysine 6-phosphate + ADP + H+ in the cytosol. rxn11510 (EC 2.7.1.-, 2.7.1.218), no gene assigned.

superpathway of phospholipid biosynthesis I (bacteria)
- strcoa + Glycerol-3-phosphate <=> 1-octadecanoyl-sn-glycerol 3-phosphate + CoA in the cytosol. Rxnqt-4383.M (EC 2.3.1.15), no gene assigned.

archaetidylserine and archaetidylethanolamine biosynthesis
- 8 NAD(P)+ + (2S)-2,3-bis{[(3R,7R,11R)-3,7,11,15-tetramethylhexadecyl]oxy}propyl phosphate <=> 2,3-Bis-O-(geranylgeranyl)glycerol 1-phosphate + 8 NADH-P-OR-NOP + 8 H+ in the cytosol. rxn46348_c (EC 1.3.1.101), no gene assigned.
- 16 Oxidized-ferredoxins + (2S)-2,3-bis{[(3R,7R,11R)-3,7,11,15-tetramethylhexadecyl]oxy}propyl phosphate <=> 16 Reduced-ferredoxins + 16 H+ + 2,3-Bis-O-(geranylgeranyl)glycerol 1-phosphate in the cytosol. rxn45744_c, no gene assigned.

pyoverdine I biosynthesis
- L-2,4-Diaminobutyrate + 2 N5-formyl-N5-hydroxy-L-ornithine + 11 ATP + L-Glutamate + L-Lysine + L-Arginine + 2 L-Serine + L-Tyrosine + 2 L-Threonine <=> ferribactin + H2O + 11 PPi + 11 AMP + 22 H+ in the cytosol. rxn42091_c, no gene assigned.
- 2 N5-formyl-N5-hydroxy-L-ornithine + L-Glutamate + L-Lysine + L-Arginine + 2 L-Serine + L-Tyrosine + 2 L-Threonine + L-2,4-Diaminobutyrate <=> ferribactin + 12 H2O in the cytosol. RXN-11126, no gene assigned.

L-proline biosynthesis II (from arginine)
- H2O + 2 H+ + Citrulline <=> CO2 + NH3 + Ornithine in the cytosol. L-Citrulline N5-carbamoyldihydrolase (EC 3.5.1.20), no gene assigned.

Carotenoid biosynthesis
- Dehydrosqualene => 4,4'-Diaponeurosporene + 6 H+ in the cytosol. 4,4'-Diapophytoene:Fad Oxidoreductase (EC 1.3.8.2), no gene assigned.
- 3 FADH2 + 4,4'-Diaponeurosporene => 3 FAD + Dehydrosqualene in the cytosol. 4,4'-Diapophytoene:Fad Oxidoreductase (EC 1.3.8.o), no gene assigned.

sphingolipid recycling and degradation (yeast)
- Sphinganine 1-phosphate + H2O => DIHYDRO-SPHINGOSINE + Phosphate in the cytosol. DHS-1-P phosphatase (EC 3.1.3.-), no gene assigned.

trehalose biosynthesis VII
- UDP-glucose + D-Glucose <=> UDP + TRHL in the cytosol. rxn44034_c, no gene assigned.

glycogen degradation I
- Phosphate + Maltotetraose <=> Glucose-1-phosphate + Amylotriose in the cytosol. Maltodextrin Phosphorylase (EC 2.4.1.1), no gene assigned.
- Amylotriose + H2O <=> Maltose + ALPHA-D-GLUCOSE in the cytosol. RXN0-5183 (EC 3.2.1.20), no gene assigned.

assimilatory sulfate reduction II
- 3 H2O + H2S + 6 Oxidized-ferredoxins <=> 6 H+ + Sulfite + 6 Reduced-ferredoxins in the cytosol. SULFITE-REDUCTASE-FERREDOXIN-RXN (EC 1.8.7.1), no gene assigned.

superpathway of ergosterol biosynthesis I
- 2 Farnesyldiphosphate + NADH-P-OR-NOP <=> Supraene + 2 PPi + H+ + NAD(P)+ in the cytosol. squalene synthase (EC 2.5.1.21), no gene assigned.

L-methionine biosynthesis IV (archaea)
- 3 H+ + H2S + L-Aspartate4-semialdehyde + 2 Reduced-ferredoxins <=> H2O + Homocysteine + 2 Oxidized-ferredoxins in the cytosol. rxn41427_c (EC 2.8.1.m), no gene assigned.

poly(ribitol phosphate) wall teichoic acid biosynthesis I (B. subtilis)
- Undecaprenyl diphospho N-acetyl-glucosamine + UDP-N-acetyl-D-mannosamine <=> N-Acetyl-beta-D-mannosaminyl-1,4-N-acetyl-D- glucosaminyldiphosphoundecaprenol + UDP in the cytosol. Udp-N-Acetyl-D-Mannosamine:N-Acetyl-Beta-D-Glucosaminyldiphosphoundecaprenol Beta-1,4-N-Acetylmannosaminyltransferase (EC 2.4.1.187), no gene assigned.

indole-3-acetate degradation
- O2 + 3 H+ + Anthranilate + NADH-P-OR-NOP <=> CO2 + NH3 + Catechol + NAD(P)+ in the cytosol. Anthranilate Hydroxylase (EC 1.14.12.1), no gene assigned.

iron reduction and absorption
- 2 Fe2+ [extracellular] <=> 2 Fe2+ [cytosol]. RXN-9458.ce, no gene assigned.

hydrogen production I
- NAD + 2 H2 + 2 Oxidized-ferredoxins <=> NADH + 3 H+ + 2 Reduced-ferredoxins in the cytosol. bifurcating [FeFe] hydrogenase (EC 1.12.1.4), no gene assigned.

1,3-propanediol biosynthesis (engineered)
- D-Glucose [extracellular] + H+ [extracellular] <=> D-Glucose [cytosol] + H+ [cytosol]. D-glucose transport in via proton symport, no gene assigned.